One subsystem of AGORA 1.03 Scardovia inopinata F0304, a genome-scale metabolic model of Scardovia inopinata F0304: 8 reactions and 10 genes.

- 2-Hydroxybutyrate + NAD+ ⇌ 2-Oxobutanoate + H+ + NADH in the cytosol. 2-Hydroxybutyrate:NAD+ Oxidoreductase (EC 1.1.1.27), encoded by g.2728.peg.1390 or g.2728.peg.945.
- 2-Oxobutanoate + CoA → Formate + Propanoyl-CoA in the cytosol. 2-Oxobutanoate formate lyase (EC 2.3.1, 2.3.1.54), encoded by g.2728.peg.1103.
- phosphate + Propanoyl-CoA → CoA + Propanoyl phosphate in the cytosol. Phosphate acetyltransferase (EC 2.3.1.222, 2.3.1.8), encoded by g.2728.peg.1365.
- ADP + Propanoyl phosphate ⇌ ATP + propionate in the cytosol. Propionate kinase (EC 2.7.2.15), encoded by g.2728.peg.1184.
- (S)-methylmalonyl-CoA(5-) + pyruvate ⇌ Oxaloacetate + Propanoyl-CoA in the cytosol. S 2 Methyl 3 oxopropanoyl CoA pyruvate carboxyltransferase, encoded by g.2728.peg.1057.
- Malonyl-CoA + pyruvate ⇌ Acetyl-CoA + Oxaloacetate in the cytosol. Malonyl CoA pyruvate carboxytransferase, encoded by g.2728.peg.1057.
- acetoacetate + ATP + CoA → Acetoacetyl-CoA + AMP + Diphosphate in the cytosol. Acetoacetyl Coenzyme A:Acetate Coa-Transferase (EC 6.2.1.16), encoded by unknown gene and (g.2728.peg.1139 or g.2728.peg.1433 or g.2728.peg.1161).
- CoA + 3-oxopropanoate + NADP+ ⇌ H+ + Malonyl-CoA + NADPH in the cytosol. 3-Oxopropanoate:NADP+ oxidoreductase (decarboxylating, CoA-acetylating), encoded by g.2728.peg.637.

Subsystem: Propanoate metabolism